Phosphonate and phosphate metabolism in an organism or community that the file does not name
Subsystem of P1_B12 (Mvgnu/glyclact), a genome-scale metabolic model of an organism or community that the file does not name. It holds 3 reactions and 1 gene.
The model file names no subsystems; reactions are grouped by the subsystem or pathway that their identifiers have in BiGG, VMH, KEGG or MetaCyc, so a group may be only a fragment of its pathway.

reaction | equation | compartment | EC | gene rule | PMID
PHHL2 | Phosphonoacetaldehyde + H2O + H+ + NAD+ → NADH + Phosphonoacetate | cytosol | - | - | -
PHHL | H2O + Phosphonoacetate ⇌ Acetate + 3 H+ + Phosphate | cytosol | - | BKBDPBAP_04551 | -
PHNO | H2O + NAD+ + Phosphonate ⇌ 3 H+ + NADH + Phosphate | cytosol | - | - | -